D-galactarate degradation I in an organism or community that the file does not name
Subsystem of Cecum.out.p_ctg.gfa.seq.fa.len.linear.fa.bin.852 (ParkinsonLab/ChickenGIT_modeling), a genome-scale metabolic model of an organism or community that the file does not name. It holds 4 reactions and 4 genes.

- H+ + NADH + Tartronate semialdehyde -> NAD + Glycerate in the cytosol. (R)-Glycerate:NAD+ oxidoreductase (EC 1.1.1.60), encoded by sequence_7_230846_231724.
- ATP + Glycerate -> ADP + H+ + 2-Phospho-D-glycerate in the cytosol. ATP:(R)-glycerate 2-phosphotransferase (EC 2.7.1.165), encoded by sequence_7_231774_232988.
- H+ + NADPH + Tartronate semialdehyde -> NADP + Glycerate in the cytosol. (R)-Glycerate:NADP+ oxidoreductase (EC 1.1.1.60), encoded by sequence_7_230846_231724.
- D-Mucic acid -> H2O + 5-Dehydro-4-deoxy-D-glucarate in the cytosol. galactarate hydro-lyase (5-dehydro-4-deoxy-D-glucarate-forming) (EC 4.2.1.42), encoded by sequence_6_32400_33875 or sequence_7_237456_235939.

Genes: sequence_7_230846_231724, sequence_6_32400_33875, sequence_7_237456_235939, sequence_7_231774_232988